KBase model GCF_000196355.1: Reactions with no subsystem (part 1 of 2)
Organism: Nitrosospira multiformis ATCC 25196
211 reactions and 172 genes.

1. FACOAL160(ISO), EC 6.2.1.3
   ATP + CoA + fa6 -> PPi + AMP + fa6coa  (cytosol)
   Genes: NMUL_RS00500 and NMUL_RS13915 and NMUL_RS05100 and NMUL_RS07460

2. isohexadecanoyl-1-acylglycerol-3-phosphate O-acyltransferase, EC 2.3.1.51
   fa6coa + 1-isohexadecanoyl-sn-glycerol 3-phosphate -> CoA + H+ + 1,2-diisohexadecanoyl-sn-glycerol 3-phosphate  (cytosol)
   Genes: NMUL_RS01080

3. isohexadecanoyl-phosphatidate cytidylyltransferase, EC 2.7.7.41
   CTP + 1,2-diisohexadecanoyl-sn-glycerol 3-phosphate <-> PPi + H+ + CDP-1,2-diisohexadecanoylglycerol  (cytosol)
   Genes: NMUL_RS03495

4. isohexadecanoyl-CDPdiacylglycerol-serine O-phosphatidyltransferase, EC 2.7.8.8
   L-Serine + CDP-1,2-diisohexadecanoylglycerol -> CMP + 2 H+ + Diisohexadecanoylphosphatidylserine  (cytosol)
   Genes: NMUL_RS02455

5. isohexadecanoyl-phosphatidylserine decarboxylase, EC 4.1.1.65
   2 H+ + Diisohexadecanoylphosphatidylserine <-> CO2 + Diisohexadecanoylphosphatidylethanolamine  (cytosol)
   Genes: NMUL_RS03595

6. isohexadecanoyl-CDPdiacylglycerol:sn-glycerol-3-phosphate 3-phosphatidyltransferase, EC 2.7.8.5
   Glycerol-3-phosphate + CDP-1,2-diisohexadecanoylglycerol <-> CMP + Diisohexadecanoylphosphatidylglycerophosphate  (cytosol)
   Genes: NMUL_RS06680

7. isohexadecanoyl-Phosphatidylglycerophosphate phosphohydrolase, EC 3.1.3.27
   H2O + Diisohexadecanoylphosphatidylglycerophosphate -> Phosphate + H+ + Diisohexadecanoylphosphatidylglycerol  (cytosol)
   Genes: NMUL_RS00070

8. isohexadecanoyl-cardiolipin synthase
   2 Diisohexadecanoylphosphatidylglycerol <-> Glycerol + Isohexadecanoylcardiolipin (B. subtilis)  (cytosol)
   Genes: NMUL_RS13655

9. stearoyl-cardiolipin synthase
   2 Phosphatidylglycerol dioctadecanoyl <-> Glycerol + Stearoylcardiolipin (B. subtilis)  (cytosol)
   Genes: NMUL_RS13655

10. isoheptadecanoyl-cardiolipin synthase
   2 Diisoheptadecanoylphosphatidylglycerol <-> Glycerol + Isoheptadecanoylcardiolipin (B. subtilis)  (cytosol)
   Genes: NMUL_RS13655

11. anteisoheptadecanoyl-cardiolipin synthase
   2 Dianteisoheptadecanoylphosphatidylglycerol <-> Glycerol + Anteisoheptadecanoylcardiolipin (B. subtilis)  (cytosol)
   Genes: NMUL_RS13655

12. myristoyl-cardiolipin synthase
   2 Phosphatidylglycerol ditetradecanoyl <-> Glycerol + Myristoylcardiolipin (B. subtilis)  (cytosol)
   Genes: NMUL_RS13655

13. isopentadecanoyl-cardiolipin synthase
   2 Diisopentadecanoylphosphatidylglycerol <-> Glycerol + Isopentadecanoylcardiolipin (B. subtilis)  (cytosol)
   Genes: NMUL_RS13655

14. palmitoyl-cardiolipin synthase
   2 Phosphatidylglycerol dihexadecanoyl <-> Glycerol + Palmitoylcardiolipin (B. subtilis)  (cytosol)
   Genes: NMUL_RS13655

15. isotetradecanoyl-cardiolipin synthase
   2 Diisotetradecanoylphosphatidylglycerol <-> Glycerol + Isotetradecanoylcardiolipin (B. subtilis)  (cytosol)
   Genes: NMUL_RS13655

16. anteisopentadecanoyl-cardiolipin synthase
   2 Dianteisopentadecanoylphosphatidylglycerol <-> Glycerol + Anteisopentadecanoylcardiolipin (B. subtilis)  (cytosol)
   Genes: NMUL_RS13655

17. GramNegativeBiomass auto biomass
   35.5403 H2O + 40.1102 ATP + 0.00309647 NAD + 0.00309647 NADP + 0.00309647 CoA + 0.00309647 FAD + 0.00309647 Pyridoxal phosphate + 0.00309647 S-Adenosyl-L-methionine + 0.219088 L-Glutamate + 0.00309647 Heme + 0.00309647 Mn2+ + 0.50987 Glycine + 0.00309647 Zn2+ + 0.427934 L-Alanine + 0.135407 GTP + 0.285438 L-Lysine + 0.200831 L-Aspartate + 0.00309647 GSH + 0.00309647 Sulfate + 0.246697 L-Arginine + 0.0841036 CTP + 0.219088 L-Glutamine + 0.179456 L-Serine + 0.00309647 TPP + 0.00309647 Cu2+ + 0.127801 L-Methionine + 0.0908319 UTP + 0.00309647 Ca2+ + 0.0472019 L-Tryptophan + 0.154519 L-Phenylalanine + 0.120677 L-Tyrosine + 0.0761465 L-Cysteine + 0.00309647 Tetrahydrofolate + 0.00309647 Cl- + 0.375389 L-Leucine + 0.0147705 dATP + 0.00309647 Putrescine + 0.0792636 L-Histidine + 0.184355 L-Proline + 0.200831 L-Asparagine + 0.00309647 Co2+ + 0.352233 L-Valine + 0.211073 L-Threonine + 0.00309647 Calomide + 0.00309647 10-Formyltetrahydrofolate + 0.00309647 K+ + 0.00309647 Riboflavin + 0.0172696 dGTP + 0.00309647 Mg + 0.00309647 Spermidine + 0.241799 L-Isoleucine + 0.00309647 5-Methyltetrahydrofolate + 0.0172696 dCTP + 0.0147705 TTP + 0.00309647 Siroheme + 0.0250106 Bactoprenyl diphosphate + 0.00309647 Fe2+ + 0.00309647 fe3 + 0.00309647 ACP + 0.00309647 2-Demethylmenaquinone 8 + 0.0250106 core oligosaccharide lipid A + 0.00309647 Menaquinone 8 + 0.010648 phosphatidylethanolamine dioctadecanoyl + 0.010648 Phosphatidylglycerol dioctadecanoyl + 0.00309647 Ubiquinone-8 + 0.0250106 Peptidoglycan polymer (n subunits) + 0.010648 Diisoheptadecanoylphosphatidylethanolamine + 0.010648 Dianteisoheptadecanoylphosphatidylethanolamine + 0.010648 Diisoheptadecanoylphosphatidylglycerol + 0.010648 Dianteisoheptadecanoylphosphatidylglycerol + 0.010648 Stearoylcardiolipin (B. subtilis) + 0.010648 Isoheptadecanoylcardiolipin (B. subtilis) + 0.010648 Anteisoheptadecanoylcardiolipin (B. subtilis) + Protein biosynthesis + DNA replication + RNA transcription -> 40 ADP + 39.9969 Phosphate + 0.484598 PPi + 40 H+ + 0.00309647 Dimethylbenzimidazole + 0.00309647 Cobinamide + Biomass + 0.00309647 apo-ACP + 0.0250106 Peptidoglycan polymer (n-1 subunits)  (cytosol)

18. Peptidoglycan subunit synthesis
   Undecaprenyl-diphospho-N-acetylmuramoyl--N-acetylglucosamine-L-ala-D-glu-meso-2-6-diaminopimeloyl-D-ala-D-ala + Peptidoglycan polymer (n-1 subunits) <-> Bactoprenyl diphosphate + Peptidoglycan polymer (n subunits)  (cytosol)
   Genes: NMUL_RS10860

19. isohexadecanoyl-glycerol-3-phosphate O-acyltransferase, EC 2.3.1.15
   Glycerol-3-phosphate + fa6coa -> CoA + 1-isohexadecanoyl-sn-glycerol 3-phosphate  (cytosol)
   Genes: NMUL_RS05630 and NMUL_RS10775

20. 14-methyl-pentadecanoyl-ACP:[acyl-carrier-protein] transferase, EC 2.3.1.0
   CoA + 2 H+ + 14-methyl-pentadecanoyl-ACP <-> fa6coa + ACP  (cytosol)
   Genes: NMUL_RS05640

21. [Acyl-carrier-protein] acetyltransferase
   CoA + Myristoyl-ACP <-> Myristoyl-CoA + ACP  (cytosol)
   Genes: NMUL_RS05640

22. myristoyl-glycerol-3-phosphate O-acyltransferase, EC 2.3.1.15
   Glycerol-3-phosphate + Myristoyl-CoA -> CoA + 1-tetradecanoyl-sn-glycerol 3-phosphate  (cytosol)
   Genes: NMUL_RS05630 and NMUL_RS10775

23. myristoyl-1-acylglycerol-3-phosphate O-acyltransferase, EC 2.3.1.51
   H+ + Myristoyl-CoA + 1-tetradecanoyl-sn-glycerol 3-phosphate -> CoA + 1,2-ditetradecanoyl-sn-glycerol 3-phosphate  (cytosol)
   Genes: NMUL_RS01080

24. stearyl-ACP:[acyl-carrier-protein] transferase, EC 2.3.1.3
   CoA + H+ + Octodecanoyl-ACP <-> strcoa + ACP  (cytosol)
   Genes: NMUL_RS05640

25. stearoyl-1-acylglycerol-3-phosphate O-acyltransferase, EC 2.3.1.51
   H+ + strcoa + 1-octadecanoyl-sn-glycerol 3-phosphate -> CoA + 1,2-dioctadecanoyl-sn-glycerol 3-phosphate  (cytosol)
   Genes: NMUL_RS01080

26. 13-methyl-tetra-decanoyl-ACP:[acyl-carrier-protein] transferase, EC 2.3.1.0
   CoA + 2 H+ + 13-methyl-tetra-decanoyl-ACP <-> fa3coa + ACP  (cytosol)
   Genes: NMUL_RS05640

27. isopentadecanoyl-glycerol-3-phosphate O-acyltransferase, EC 2.3.1.15
   Glycerol-3-phosphate + fa3coa -> CoA + 1-isopentadecanoyl-sn-glycerol 3-phosphate  (cytosol)
   Genes: NMUL_RS05630 and NMUL_RS10775

28. isopentadecanoyl-1-acylglycerol-3-phosphate O-acyltransferase, EC 2.3.1.51
   fa3coa + 1-isopentadecanoyl-sn-glycerol 3-phosphate -> CoA + H+ + 1,2-diisopentadecanoyl-sn-glycerol 3-phosphate  (cytosol)
   Genes: NMUL_RS01080

29. isopentadecanoyl-phosphatidate cytidylyltransferase, EC 2.7.7.41
   CTP + 1,2-diisopentadecanoyl-sn-glycerol 3-phosphate <-> PPi + H+ + CDP-1,2-diisopentadecanoylglycerol  (cytosol)
   Genes: NMUL_RS03495

30. isopentadecanoyl-CDPdiacylglycerol:sn-glycerol-3-phosphate 3-phosphatidyltransferase, EC 2.7.8.5
   Glycerol-3-phosphate + CDP-1,2-diisopentadecanoylglycerol <-> CMP + Diisopentadecanoylphosphatidylglycerophosphate  (cytosol)
   Genes: NMUL_RS06680

31. isopentadecanoyl-Phosphatidylglycerophosphate phosphohydrolase, EC 3.1.3.27
   H2O + Diisopentadecanoylphosphatidylglycerophosphate -> Phosphate + H+ + Diisopentadecanoylphosphatidylglycerol  (cytosol)
   Genes: NMUL_RS00070

32. isopentadecanoyl-CDPdiacylglycerol-serine O-phosphatidyltransferase, EC 2.7.8.8
   L-Serine + CDP-1,2-diisopentadecanoylglycerol -> CMP + 2 H+ + Diisopentadecanoylphosphatidylserine  (cytosol)
   Genes: NMUL_RS02455

33. isopentadecanoyl-phosphatidylserine decarboxylase, EC 4.1.1.65
   2 H+ + Diisopentadecanoylphosphatidylserine <-> CO2 + Diisopentadecanoylphosphatidylethanolamine  (cytosol)
   Genes: NMUL_RS03595

34. 2-methylbutanoyl-CoA:[acyl-carrier-protein] transferase, EC 2.3.1.0
   2-Methylbutyryl-CoA + ACP <-> CoA + H+ + 2-methylbutyryl-ACP  (cytosol)
   Genes: NMUL_RS05640

35. 4-methyl-3-oxo-hexanoyl-ACP:malonyl-[acyl-carrier-protein] C-acyltransferase (decarboxylating), EC 2.3.1.0
   Malonyl-acyl-carrierprotein- + 2-methylbutyryl-ACP -> CO2 + ACP + 4-methyl-3-oxo-hexanoyl-ACP  (cytosol)
   Genes: NMUL_RS02095 and NMUL_RS05655 and NMUL_RS05635

36. 2-methylpropionyl-CoA:[acyl-carrier-protein] transferase, EC 2.3.1.0
   Isobutyryl-CoA + ACP <-> CoA + H+ + isobutyryl-ACP  (cytosol)
   Genes: NMUL_RS05640

37. 2-methylpropionyl-ACP:malonyl-[acyl-carrier-protein] C-acyltransferase (decarboxylating), EC 2.3.1.0
   Malonyl-acyl-carrierprotein- + isobutyryl-ACP -> CO2 + ACP + 4-methyl-3-oxo-pentanoyl-ACP  (cytosol)
   Genes: NMUL_RS02095 and NMUL_RS05655 and NMUL_RS05635

38. 14-methyl-hexa-decanoyl-ACP:[acyl-carrier-protein] transferase, EC 2.3.1.0
   CoA + 2 H+ + 14-methyl-hexa-decanoyl-ACP <-> fa12coa + ACP  (cytosol)
   Genes: NMUL_RS05640

39. anteisoheptadecanoyl-1-acylglycerol-3-phosphate O-acyltransferase, EC 2.3.1.51
   fa12coa + 1-anteisoheptadecanoyl-sn-glycerol 3-phosphate -> CoA + H+ + 1,2-dianteisoheptadecanoyl-sn-glycerol 3-phosphate  (cytosol)
   Genes: NMUL_RS01080

40. anteisoheptadecanoyl-phosphatidate cytidylyltransferase, EC 2.7.7.41
   CTP + 1,2-dianteisoheptadecanoyl-sn-glycerol 3-phosphate <-> PPi + H+ + CDP-1,2-dianteisoheptadecanoylglycerol  (cytosol)
   Genes: NMUL_RS03495

41. anteisoheptadecanoyl-CDPdiacylglycerol-serine O-phosphatidyltransferase, EC 2.7.8.8
   L-Serine + CDP-1,2-dianteisoheptadecanoylglycerol -> CMP + 2 H+ + Dianteisoheptadecanoylphosphatidylserine  (cytosol)
   Genes: NMUL_RS02455

42. anteisoheptadecanoyl-phosphatidylserine decarboxylase, EC 4.1.1.65
   2 H+ + Dianteisoheptadecanoylphosphatidylserine <-> CO2 + Dianteisoheptadecanoylphosphatidylethanolamine  (cytosol)
   Genes: NMUL_RS03595

43. anteisoheptadecanoyl-CDPdiacylglycerol:sn-glycerol-3-phosphate 3-phosphatidyltransferase, EC 2.7.8.5
   Glycerol-3-phosphate + CDP-1,2-dianteisoheptadecanoylglycerol <-> CMP + Dianteisoheptadecanoylphosphatidylglycerophosphate  (cytosol)
   Genes: NMUL_RS06680

44. anteisoheptadecanoyl-Phosphatidylglycerophosphate phosphohydrolase, EC 3.1.3.27
   H2O + Dianteisoheptadecanoylphosphatidylglycerophosphate -> Phosphate + H+ + Dianteisoheptadecanoylphosphatidylglycerol  (cytosol)
   Genes: NMUL_RS00070

45. anteisoheptadecanoyl-glycerol-3-phosphate O-acyltransferase, EC 2.3.1.15
   Glycerol-3-phosphate + fa12coa -> CoA + 1-anteisoheptadecanoyl-sn-glycerol 3-phosphate  (cytosol)
   Genes: NMUL_RS05630 and NMUL_RS10775

46. 12-methyl-tetra-decanoyl-ACP:[acyl-carrier-protein] transferase, EC 2.3.1.0
   CoA + 2 H+ + 12-methyl-tetra-decanoyl-ACP <-> fa4coa + ACP  (cytosol)
   Genes: NMUL_RS05640

47. anteisopentadecanoyl-glycerol-3-phosphate O-acyltransferase, EC 2.3.1.15
   Glycerol-3-phosphate + fa4coa -> CoA + 1-anteisopentadecanoyl-sn-glycerol 3-phosphate  (cytosol)
   Genes: NMUL_RS05630 and NMUL_RS10775

48. anteisopentadecanoyl-1-acylglycerol-3-phosphate O-acyltransferase, EC 2.3.1.51
   fa4coa + 1-anteisopentadecanoyl-sn-glycerol 3-phosphate -> CoA + H+ + 1,2-dianteisopentadecanoyl-sn-glycerol 3-phosphate  (cytosol)
   Genes: NMUL_RS01080

49. anteisopentadecanoyl-phosphatidate cytidylyltransferase, EC 2.7.7.41
   CTP + 1,2-dianteisopentadecanoyl-sn-glycerol 3-phosphate <-> PPi + H+ + CDP-1,2-dianteisopentadecanoylglycerol  (cytosol)
   Genes: NMUL_RS03495

50. anteisopentadecanoyl-CDPdiacylglycerol-serine O-phosphatidyltransferase, EC 2.7.8.8
   L-Serine + CDP-1,2-dianteisopentadecanoylglycerol -> CMP + 2 H+ + Dianteisopentadecanoylphosphatidylserine  (cytosol)
   Genes: NMUL_RS02455

51. anteisopentadecanoyl-phosphatidylserine decarboxylase, EC 4.1.1.65
   2 H+ + Dianteisopentadecanoylphosphatidylserine <-> CO2 + Dianteisopentadecanoylphosphatidylethanolamine  (cytosol)
   Genes: NMUL_RS03595

52. anteisopentadecanoyl-CDPdiacylglycerol:sn-glycerol-3-phosphate 3-phosphatidyltransferase, EC 2.7.8.5
   Glycerol-3-phosphate + CDP-1,2-dianteisopentadecanoylglycerol <-> CMP + Dianteisopentadecanoylphosphatidylglycerophosphate  (cytosol)
   Genes: NMUL_RS06680

53. anteisopentadecanoyl-Phosphatidylglycerophosphate phosphohydrolase, EC 3.1.3.27
   H2O + Dianteisopentadecanoylphosphatidylglycerophosphate -> Phosphate + H+ + Dianteisopentadecanoylphosphatidylglycerol  (cytosol)
   Genes: NMUL_RS00070

54. 12-methyl-tridecanoyl-ACP:[acyl-carrier-protein] transferase, EC 2.3.1.0
   CoA + 2 H+ + 12-methyl-tridecanoyl-ACP <-> fa1coa + ACP  (cytosol)
   Genes: NMUL_RS05640

55. isotetradecanoyl-1-acylglycerol-3-phosphate O-acyltransferase, EC 2.3.1.51
   fa1coa + 1-isotetradecanoyl-sn-glycerol 3-phosphate -> CoA + H+ + 1,2-diisotetradecanoyl-sn-glycerol 3-phosphate  (cytosol)
   Genes: NMUL_RS01080

56. isotetradecanoyl-phosphatidate cytidylyltransferase, EC 2.7.7.41
   CTP + 1,2-diisotetradecanoyl-sn-glycerol 3-phosphate <-> PPi + H+ + CDP-1,2-diisotetradecanoylglycerol  (cytosol)
   Genes: NMUL_RS03495

57. isotetradecanoyl-CDPdiacylglycerol-serine O-phosphatidyltransferase, EC 2.7.8.8
   L-Serine + CDP-1,2-diisotetradecanoylglycerol -> CMP + 2 H+ + Diisotetradecanoylphosphatidylserine  (cytosol)
   Genes: NMUL_RS02455

58. isotetradecanoyl-phosphatidylserine decarboxylase, EC 4.1.1.65
   2 H+ + Diisotetradecanoylphosphatidylserine <-> CO2 + Diisotetradecanoylphosphatidylethanolamine  (cytosol)
   Genes: NMUL_RS03595

59. isotetradecanoyl-CDPdiacylglycerol:sn-glycerol-3-phosphate 3-phosphatidyltransferase, EC 2.7.8.5
   Glycerol-3-phosphate + CDP-1,2-diisotetradecanoylglycerol <-> CMP + Diisotetradecanoylphosphatidylglycerophosphate  (cytosol)
   Genes: NMUL_RS06680

60. isotetradecanoyl-Phosphatidylglycerophosphate phosphohydrolase, EC 3.1.3.27
   H2O + Diisotetradecanoylphosphatidylglycerophosphate -> Phosphate + H+ + Diisotetradecanoylphosphatidylglycerol  (cytosol)
   Genes: NMUL_RS00070

61. isotetradecanoyl-glycerol-3-phosphate O-acyltransferase, EC 2.3.1.15
   Glycerol-3-phosphate + fa1coa -> CoA + 1-isotetradecanoyl-sn-glycerol 3-phosphate  (cytosol)
   Genes: NMUL_RS05630 and NMUL_RS10775

62. 15-methyl-hexa-decanoyl-ACP:[acyl-carrier-protein] transferase, EC 2.3.1.0
   CoA + 2 H+ + 15-methyl-hexa-decanoyl-ACP <-> fa11coa + ACP  (cytosol)
   Genes: NMUL_RS05640

63. isoheptadecanoyl-glycerol-3-phosphate O-acyltransferase, EC 2.3.1.15
   Glycerol-3-phosphate + fa11coa -> CoA + 1-isoheptadecanoyl-sn-glycerol 3-phosphate  (cytosol)
   Genes: NMUL_RS05630 and NMUL_RS10775

64. isoheptadecanoyl-1-acylglycerol-3-phosphate O-acyltransferase, EC 2.3.1.51
   fa11coa + 1-isoheptadecanoyl-sn-glycerol 3-phosphate -> CoA + H+ + 1,2-diisoheptadecanoyl-sn-glycerol 3-phosphate  (cytosol)
   Genes: NMUL_RS01080

65. isoheptadecanoyl-phosphatidate cytidylyltransferase, EC 2.7.7.41
   CTP + 1,2-diisoheptadecanoyl-sn-glycerol 3-phosphate <-> PPi + H+ + CDP-1,2-diisoheptadecanoylglycerol  (cytosol)
   Genes: NMUL_RS03495

66. isoheptadecanoyl-CDPdiacylglycerol-serine O-phosphatidyltransferase, EC 2.7.8.8
   L-Serine + CDP-1,2-diisoheptadecanoylglycerol -> CMP + 2 H+ + Diisoheptadecanoylphosphatidylserine  (cytosol)
   Genes: NMUL_RS02455

67. isoheptadecanoyl-phosphatidylserine decarboxylase, EC 4.1.1.65
   2 H+ + Diisoheptadecanoylphosphatidylserine <-> CO2 + Diisoheptadecanoylphosphatidylethanolamine  (cytosol)
   Genes: NMUL_RS03595

68. isoheptadecanoyl-CDPdiacylglycerol:sn-glycerol-3-phosphate 3-phosphatidyltransferase, EC 2.7.8.5
   Glycerol-3-phosphate + CDP-1,2-diisoheptadecanoylglycerol <-> CMP + Diisoheptadecanoylphosphatidylglycerophosphate  (cytosol)
   Genes: NMUL_RS06680

69. isoheptadecanoyl-Phosphatidylglycerophosphate phosphohydrolase, EC 3.1.3.27
   H2O + Diisoheptadecanoylphosphatidylglycerophosphate -> Phosphate + H+ + Diisoheptadecanoylphosphatidylglycerol  (cytosol)
   Genes: NMUL_RS00070

70. 3-methylbutanoyl-CoA:[acyl-carrier-protein] transferase, EC 2.3.1.0
   Isovaleryl-CoA + ACP <-> CoA + H+ + isovaleryl-ACP  (cytosol)
   Genes: NMUL_RS05640

71. 3-methylbutanoyl-ACP:malonyl-[acyl-carrier-protein] C-acyltransferase (decarboxylating), EC 2.3.1.0
   Malonyl-acyl-carrierprotein- + isovaleryl-ACP -> CO2 + ACP + 5-methyl-3-oxo-hexanoyl-ACP  (cytosol)
   Genes: NMUL_RS02095 and NMUL_RS05655 and NMUL_RS05635

72. [Acyl-carrier-protein] acetyltransferase
   Lauroyl-CoA + ACP -> CoA + Dodecanoyl-ACP  (cytosol)

73. 5-methyl-3-oxo-hexanoyl-ACP:NADP+ oxidoreductase, EC 1.1.1.0
   NADPH + H+ + 5-methyl-3-oxo-hexanoyl-ACP <-> NADP + 5-methyl-3-hydroxy-hexanoyl-ACP  (cytosol)
   Genes: NMUL_RS12030 and NMUL_RS05645

74. 5-methyl-3-hydroxy-hexanoyl-ACP hydro-lyase, EC 4.2.1.0
   5-methyl-3-hydroxy-hexanoyl-ACP -> H2O + 5-methyl-trans-hex-2-enoyl-ACP  (cytosol)

75. 5-methyl-trans-hex-2-enoyl-ACP:NAD+ oxidoreductase (A-specific), EC 1.3.1.0
   NADH + H+ + 5-methyl-trans-hex-2-enoyl-ACP -> NAD + 5-methyl-hexanoyl-ACP  (cytosol)
   Genes: NMUL_RS12170

76. 5-methyl-hexanoyl-ACP:malonyl-[acyl-carrier-protein] C-acyltransferase (decarboxylating), EC 2.3.1.0
   Malonyl-acyl-carrierprotein- + 5-methyl-hexanoyl-ACP -> CO2 + ACP + 7-methyl-3-oxo-octanoyl-ACP  (cytosol)
   Genes: NMUL_RS02095 and NMUL_RS05655 and NMUL_RS05635

77. 7-methyl-3-oxo-octanoyl-ACP:NADP+ oxidoreductase, EC 1.1.1.0
   NADPH + H+ + 7-methyl-3-oxo-octanoyl-ACP <-> NADP + 7-methyl-3-hydroxy-octanoyl-ACP  (cytosol)
   Genes: NMUL_RS12030 and NMUL_RS05645

78. 7-methyl-3-hydroxy-octanoyl-ACP hydro-lyase, EC 4.2.1.0
   7-methyl-3-hydroxy-octanoyl-ACP -> H2O + 7-methyl-trans-oct-2-enoyl-ACP  (cytosol)

79. 7-methyl-trans-oct-2-enoyl-ACP:NAD+ oxidoreductase (A-specific), EC 1.3.1.0
   NADH + H+ + 7-methyl-trans-oct-2-enoyl-ACP -> NAD + 7-methyl-octanoyl-ACP  (cytosol)
   Genes: NMUL_RS12170

80. 7-methyl-octanoyl-ACP:malonyl-[acyl-carrier-protein] C-acyltransferase (decarboxylating), EC 2.3.1.0
   Malonyl-acyl-carrierprotein- + 7-methyl-octanoyl-ACP -> CO2 + ACP + 9-methyl-3-oxo-decanoyl-ACP  (cytosol)
   Genes: NMUL_RS02095 and NMUL_RS05655 and NMUL_RS05635

81. 9-methyl-3-oxo-decanoyl-ACP:NADP+ oxidoreductase, EC 1.1.1.0
   NADPH + H+ + 9-methyl-3-oxo-decanoyl-ACP <-> NADP + 9-methyl-3-hydroxy-decanoyl-ACP  (cytosol)
   Genes: NMUL_RS12030 and NMUL_RS05645

82. 9-methyl-3-hydroxy-decanoyl-ACP hydro-lyase, EC 4.2.1.0
   9-methyl-3-hydroxy-decanoyl-ACP -> H2O + 9-methyl-trans-dec-2-enoyl-ACP  (cytosol)

83. 9-methyl-trans-dec-2-enoyl-ACP:NAD+ oxidoreductase (A-specific), EC 1.3.1.0
   NADH + H+ + 9-methyl-trans-dec-2-enoyl-ACP -> NAD + 9-methyl-decanoyl-ACP  (cytosol)
   Genes: NMUL_RS12170

84. 9-methyl-decanoyl-ACP:malonyl-[acyl-carrier-protein] C-acyltransferase (decarboxylating), EC 2.3.1.0
   Malonyl-acyl-carrierprotein- + 9-methyl-decanoyl-ACP -> CO2 + ACP + 11-methyl-3-oxo-dodecanoyl-ACP  (cytosol)
   Genes: NMUL_RS02095 and NMUL_RS05655 and NMUL_RS05635

85. 11-methyl-3-oxo-dodecanoyl-ACP:NADP+ oxidoreductase, EC 1.1.1.0
   NADPH + H+ + 11-methyl-3-oxo-dodecanoyl-ACP <-> NADP + 11-methyl-3-hydroxy-dodecanoyl-ACP  (cytosol)
   Genes: NMUL_RS12030 and NMUL_RS05645

86. 11-methyl-3-hydroxy-dodecanoyl-ACP hydro-lyase, EC 4.2.1.0
   11-methyl-3-hydroxy-dodecanoyl-ACP -> H2O + 11-methyl-trans-dodec-2-enoyl-ACP  (cytosol)

87. 11-methyl-trans-dodec-2-enoyl-ACP:NAD+ oxidoreductase (A-specific), EC 1.3.1.0
   NADH + H+ + 11-methyl-trans-dodec-2-enoyl-ACP -> NAD + 11-methyl-dodecanoyl-ACP  (cytosol)
   Genes: NMUL_RS12170

88. 11-methyl-dodecanoyl-ACP:malonyl-[acyl-carrier-protein] C-acyltransferase (decarboxylating), EC 2.3.1.0
   Malonyl-acyl-carrierprotein- + 11-methyl-dodecanoyl-ACP -> CO2 + ACP + 13-methyl-3-oxo-tetra-decanoyl-ACP  (cytosol)
   Genes: NMUL_RS02095 and NMUL_RS05655 and NMUL_RS05635

89. 13-methyl-3-oxo-tetra-decanoyl-ACP:NADP+ oxidoreductase, EC 1.1.1.0
   NADPH + H+ + 13-methyl-3-oxo-tetra-decanoyl-ACP <-> NADP + 13-methyl-3-hydroxy-tetra-decanoyl-ACP  (cytosol)
   Genes: NMUL_RS12030 and NMUL_RS05645

90. 13-methyl-3-hydroxy-tetra-decanoyl-ACP hydro-lyase, EC 4.2.1.0
   13-methyl-3-hydroxy-tetra-decanoyl-ACP -> H2O + 13-methyl-trans-tetra-dec-2-enoyl-ACP  (cytosol)

91. 13-methyl-trans-tetra-dec-2-enoyl-ACP:NAD+ oxidoreductase (A-specific), EC 1.3.1.0
   NADH + H+ + 13-methyl-trans-tetra-dec-2-enoyl-ACP -> NAD + 13-methyl-tetra-decanoyl-ACP  (cytosol)
   Genes: NMUL_RS12170

92. 13-methyl-tetra-decanoyl-ACP:malonyl-[acyl-carrier-protein] C-acyltransferase (decarboxylating), EC 2.3.1.0
   Malonyl-acyl-carrierprotein- + 13-methyl-tetra-decanoyl-ACP -> CO2 + ACP + 15-methyl-3-oxo-hexa-decanoyl-ACP  (cytosol)
   Genes: NMUL_RS02095 and NMUL_RS05655 and NMUL_RS05635

93. 15-methyl-3-oxo-hexa-decanoyl-ACP:NADP+ oxidoreductase, EC 1.1.1.0
   NADPH + H+ + 15-methyl-3-oxo-hexa-decanoyl-ACP <-> NADP + 15-methyl-3-hydroxy-hexa-decanoyl-ACP  (cytosol)
   Genes: NMUL_RS12030 and NMUL_RS05645

94. 15-methyl-3-hydroxy-hexa-decanoyl-ACP hydro-lyase, EC 4.2.1.0
   15-methyl-3-hydroxy-hexa-decanoyl-ACP -> H2O + 15-methyl-trans-hexa-dec-2-enoyl-ACP  (cytosol)

95. 15-methyl-trans-hexa-dec-2-enoyl-ACP:NAD+ oxidoreductase (A-specific), EC 1.3.1.0
   NADH + H+ + 15-methyl-trans-hexa-dec-2-enoyl-ACP -> NAD + 15-methyl-hexa-decanoyl-ACP  (cytosol)
   Genes: NMUL_RS12170

96. 4-methyl-3-oxo-pentanoyl-ACP:NADP+ oxidoreductase, EC 1.1.1.0
   NADPH + H+ + 4-methyl-3-oxo-pentanoyl-ACP <-> NADP + 4-methyl-3-hydroxy-pentanoyl-ACP  (cytosol)
   Genes: NMUL_RS12030 and NMUL_RS05645

97. 4-methyl-3-oxo-hexanoyl-ACP:NADP+ oxidoreductase, EC 1.1.1.0
   NADPH + H+ + 4-methyl-3-oxo-hexanoyl-ACP <-> NADP + 4-methyl-3-hydroxy-hexanoyl-ACP  (cytosol)
   Genes: NMUL_RS12030 and NMUL_RS05645

98. 4-methyl-3-hydroxy-hexanoyl-ACP hydro-lyase, EC 4.2.1.0
   4-methyl-3-hydroxy-hexanoyl-ACP -> H2O + 4-methyl-trans-hex-2-enoyl-ACP  (cytosol)

99. 4-methyl-trans-hex-2-enoyl-ACP:NAD+ oxidoreductase (A-specific), EC 1.3.1.0
   NADH + H+ + 4-methyl-trans-hex-2-enoyl-ACP -> NAD + 4-methyl-hexanoyl-ACP  (cytosol)
   Genes: NMUL_RS12170

100. 4-methyl-hexanoyl-ACP:malonyl-[acyl-carrier-protein] C-acyltransferase (decarboxylating), EC 2.3.1.0
   Malonyl-acyl-carrierprotein- + 4-methyl-hexanoyl-ACP -> CO2 + ACP + 6-methyl-3-oxo-octanoyl-ACP  (cytosol)
   Genes: NMUL_RS02095 and NMUL_RS05655 and NMUL_RS05635

101. 6-methyl-3-oxo-octanoyl-ACP:NADP+ oxidoreductase, EC 1.1.1.0
   NADPH + H+ + 6-methyl-3-oxo-octanoyl-ACP <-> NADP + 6-methyl-3-hydroxy-octanoyl-ACP  (cytosol)
   Genes: NMUL_RS12030 and NMUL_RS05645